ecMouseGEM (ecModels, model): Vitamin B12 metabolism
Organism: an organism that the file does not name
14 reactions and 2 genes.

- 2 aquacob(III)alamin + NADH → 2 cob(II)alamin + H+ + 2 H2O + NAD+ in the cytosol. MA-R08613, no gene assigned.
- cob(II)alamin + SAM → SAH + Methylcobalamin in the cytosol. Methionine Synthase (EC 2.1.1.13), no gene assigned.
- cob(II)alamin + NADH → pmet_MA-R08615 in the mitochondria. (arm), encoded by Mmaa or Mmab.
- pmet_MA-R08615 [mitochondria] + 6.598e-06 prot_Q8C7H1 [cytosol] → cob(I)alamin [mitochondria] + H+ [mitochondria] + NAD+ [mitochondria]. (No1), encoded by Mmaa.
- ATP + cob(I)alamin + H+ → pmet_MA-R08616 in the mitochondria. (arm), encoded by Mmaa or Mmab.
- 6.598e-06 prot_Q8C7H1 [cytosol] + pmet_MA-R08616 [mitochondria] → cobamide-coenzyme [mitochondria] + triphosphate [mitochondria]. (No1), encoded by Mmaa.
- cobamide-coenzyme + triphosphate → pmet_MA-R08616_REV in the mitochondria. (reversible) (arm), encoded by Mmaa or Mmab.
- 6.598e-06 prot_Q8C7H1 [cytosol] + pmet_MA-R08616_REV [mitochondria] → ATP [mitochondria] + cob(I)alamin [mitochondria] + H+ [mitochondria]. (reversible) (No1), encoded by Mmaa.
- cob(I)alamin + H+ + NAD+ → pmet_MA-R08615_REV in the mitochondria. (reversible) (arm), encoded by Mmaa or Mmab.
- 6.598e-06 prot_Q8C7H1 [cytosol] + pmet_MA-R08615_REV [mitochondria] → cob(II)alamin [mitochondria] + NADH [mitochondria]. (reversible) (No1), encoded by Mmaa.
- 9.3339e-07 prot_Q9D273 [cytosol] + pmet_MA-R08615_REV [mitochondria] → cob(II)alamin [mitochondria] + NADH [mitochondria]. (reversible) (No2), encoded by Mmab.
- 9.3339e-07 prot_Q9D273 [cytosol] + pmet_MA-R08616_REV [mitochondria] → ATP [mitochondria] + cob(I)alamin [mitochondria] + H+ [mitochondria]. (reversible) (No2), encoded by Mmab.
- 9.3339e-07 prot_Q9D273 [cytosol] + pmet_MA-R08616 [mitochondria] → cobamide-coenzyme [mitochondria] + triphosphate [mitochondria]. (No2), encoded by Mmab.
- pmet_MA-R08615 [mitochondria] + 9.3339e-07 prot_Q9D273 [cytosol] → cob(I)alamin [mitochondria] + H+ [mitochondria] + NAD+ [mitochondria]. (No2), encoded by Mmab.